One subsystem of Lactobacillus ingluviei str. Autruche 4 (Tjmoutinho/Lactobacillus), a genome-scale metabolic model of Limosilactobacillus ingluviei str. Autruche 4: 56 reactions and 44 genes.
The model file names no subsystems; reactions are grouped by the subsystem or pathway that their identifiers have in BiGG, VMH, KEGG or MetaCyc, so a group may be only a fragment of its pathway.

reaction | equation | compartment | EC | gene rule | PMID
ATP phosphohydrolase (protein-secreting) | H2O + ATP -> ADP + Phosphate + H+ | cytosol | 3.6.1.15, 3.6.1.3, 3.6.1.5 | 1203076_._3_._peg_._1339 or 1203076_._3_._peg_._1376 | -
guanosine-3',5'-bis(diphosphate) 3'-diphosphohydrolase | H2O + Guanosine 3',5'-bis(diphosphate) -> PPi + GDP | cytosol | 3.1.7.2 | 1203076_._3_._peg_._677 | -
ATP:AMP phosphotransferase | ATP + AMP + H+ <-> 2 ADP | cytosol | 2.7.4.3 | 1203076_._3_._peg_._932 | -
2'-Deoxyguanosine 5'-triphosphate:oxydized-thioredoxin 2'-oxidoreductase | GTP + trdrd -> H2O + dGTP + trdox | cytosol | 1.17.4.2 | 1203076_._3_._peg_._160 | -
5-phosphoribosylamine:diphosphate phospho-alpha-D-ribosyltransferase (glutamate-amidating) | H2O + L-Glutamine + PRPP -> PPi + L-Glutamate + H+ + 5-Phosphoribosylamine | cytosol | 2.4.2.14 | 1203076_._3_._peg_._1564 | -
5-Phospho-D-ribosylamine:glycine ligase (ADP-forming) | ATP + Glycine + 5-Phosphoribosylamine -> ADP + Phosphate + H+ + GAR | cytosol | 6.3.4.13 | 1203076_._3_._peg_._1568 | -
10-Formyltetrahydrofolate:5'-phosphoribosylglycinamide formyltransferase | 10-Formyltetrahydrofolate + GAR <-> H+ + Tetrahydrofolate + N-Formyl-GAR | cytosol | 2.1.2.2 | 1203076_._3_._peg_._1566 or 1203076_._3_._peg_._1566 | -
10-Formyltetrahydrofolate:5'-phosphoribosyl-5-amino-4-imidazolecarboxamide formyltransferase | 10-Formyltetrahydrofolate + AICAR <-> Tetrahydrofolate + FAICAR | cytosol | 2.1.2.3 | 1203076_._3_._peg_._1567 and 1203076_._3_._peg_._1567 | -
IMP 1,2-hydrolase (decyclizing) | H2O + IMP <-> FAICAR | cytosol | 2.1.2.3, 3.5.4.10 | 1203076_._3_._peg_._1567 and 1203076_._3_._peg_._1567 | -
5'-Phosphoribosylformylglycinamide:L-glutamine amido-ligase (ADP-forming) | H2O + ATP + L-Glutamine + N-Formyl-GAR -> ADP + Phosphate + L-Glutamate + H+ + 5'-Phosphoribosylformylglycinamidine | cytosol | 6.3.5.3 | 1203076_._3_._peg_._1561 and 1203076_._3_._peg_._1562 and 1203076_._3_._peg_._1563 | -
2-(Formamido)-N1-(5-phosphoribosyl)acetamidine cyclo-ligase (ADP-forming) | ATP + 5'-Phosphoribosylformylglycinamidine <-> ADP + Phosphate + H+ + AIR | cytosol | 6.3.3.1 | 1203076_._3_._peg_._1565 or 1203076_._3_._peg_._1565 | -
Adenosine 5'-monophosphate phosphohydrolase | H2O + AMP -> Phosphate + Adenosine | cytosol | 3.1.3.5 | 1203076_._3_._peg_._530 | -
Adenosine ribohydrolase | H2O + Adenosine <-> D-Ribose + Adenine | cytosol | 3.2.2.1, 3.2.2.7, 3.2.2.8 | 1203076_._3_._peg_._1539 or 1203076_._3_._peg_._399 or 1203076_._3_._peg_._400 | -
Xanthosine ribohydrolase | H2O + Xanthosine <-> D-Ribose + XAN | cytosol | 3.2.2.1, 3.2.2.8 | 1203076_._3_._peg_._1539 or 1203076_._3_._peg_._399 or 1203076_._3_._peg_._400 | -
Inosine ribohydrolase | H2O + Inosine <-> D-Ribose + HYXN | cytosol | 3.2.2.1, 3.2.2.2, 3.2.2.8 | 1203076_._3_._peg_._1539 or 1203076_._3_._peg_._399 or 1203076_._3_._peg_._400 | -
Guanosine ribohydrolase | H2O + Guanosine <-> D-Ribose + Guanine | cytosol | 3.2.2.1, 3.2.2.8 | 1203076_._3_._peg_._1539 or 1203076_._3_._peg_._399 or 1203076_._3_._peg_._400 | -
guanosine:phosphate alpha-D-ribosyltransferase | Phosphate + Guanosine <-> Guanine + Ribose 1-phosphate | cytosol | 2.4.2.1, 2.4.2.15 | 1203076_._3_._peg_._765 | -
GMP:diphosphate 5-phospho-alpha-D-ribosyltransferase | PRPP + Guanine -> PPi + H+ + GMP | cytosol | 2.4.2.22, 2.4.2.7, 2.4.2.8 | 1203076_._3_._peg_._1441 or 1203076_._3_._peg_._705 | -
Guanosine 5'-monophosphate phosphohydrolase | H2O + GMP -> Phosphate + Guanosine | cytosol | 3.1.3.5 | 1203076_._3_._peg_._530 | -
ATP:GMP phosphotransferase | ATP + H+ + GMP <-> ADP + GDP | cytosol | 2.7.4.8 | 1203076_._3_._peg_._733 or 1203076_._3_._peg_._733 | -
Deoxyguanosine:orthophosphate ribosyltransferase | Phosphate + Deoxyguanosine <-> Guanine + deoxyribose-1-phosphate | cytosol | 2.4.2.1, 2.4.2.4 | 1203076_._3_._peg_._765 | -
Guanine aminohydrolase | H2O + H+ + Guanine -> NH3 + XAN | cytosol | 3.5.4.3 | 1203076_._3_._peg_._978 | -
XMP:pyrophosphate phosphoribosyltransferase | PRPP + XAN -> PPi + H+ + XMP | cytosol | 2.4.2.22, 2.4.2.8 | (1203076_._3_._peg_._1441 or 1203076_._3_._peg_._705) or 1203076_._3_._peg_._918 | -
Xanthosine 5'-phosphate phosphohydrolase | H2O + XMP -> Phosphate + Xanthosine | cytosol | 3.1.3.5 | 1203076_._3_._peg_._530 | -
Xanthosine:orthophosphate ribosyltransferase | Phosphate + Xanthosine <-> XAN + Ribose 1-phosphate | cytosol | 2.4.2.-, 2.4.2.1 | 1203076_._3_._peg_._765 | -
inosine:phosphate alpha-D-ribosyltransferase | Phosphate + Inosine <-> HYXN + Ribose 1-phosphate | cytosol | 2.4.2.1, 2.4.2.15 | 1203076_._3_._peg_._765 | -
IMP:diphosphate phospho-D-ribosyltransferase | PRPP + HYXN -> PPi + H+ + IMP | cytosol | 2.4.2.8 | 1203076_._3_._peg_._1441 or 1203076_._3_._peg_._705 | -
IMP:L-aspartate ligase (GDP-forming) | GTP + L-Aspartate + IMP -> Phosphate + GDP + 2 H+ + Adenylosuccinate | cytosol | 6.3.4.4 | 1203076_._3_._peg_._1130 | -
N6-(1,2-dicarboxyethyl)AMP AMP-lyase (fumarate-forming) | Adenylosuccinate <-> AMP + Fumarate | cytosol | 4.3.2.2 | 1203076_._3_._peg_._1325 or 1203076_._3_._peg_._1325 | -
1-(5'-Phosphoribosyl)-5-amino-4-(N-succinocarboxamide)-imidazole AMP-lyase | SAICAR <-> H+ + Fumarate + AICAR | cytosol | 4.3.2.2 | 1203076_._3_._peg_._1325 or 1203076_._3_._peg_._1325 | -
Inosine 5'-monophosphate phosphohydrolase | H2O + IMP -> Phosphate + Inosine | cytosol | 3.1.3.5, 3.1.3.99 | 1203076_._3_._peg_._530 | -
IMP:NAD+ oxidoreductase | H2O + NAD + IMP <-> NADH + H+ + XMP | cytosol | 1.1.1.205 | 1203076_._3_._peg_._1292 | -
Xanthosine-5'-phosphate:L-glutamine amido-ligase (AMP-forming) | H2O + ATP + L-Glutamine + XMP -> PPi + AMP + L-Glutamate + 3 H+ + GMP | cytosol | 6.3.5.2 | - | -
Deoxyinosine:orthophosphate ribosyltransferase | Phosphate + Deoxyinosine <-> HYXN + deoxyribose-1-phosphate | cytosol | 2.4.2.1, 2.4.2.4 | 1203076_._3_._peg_._765 | -
Deoxyadenosine:orthophosphate ribosyltransferase | Phosphate + Deoxyadenosine <-> Adenine + deoxyribose-1-phosphate | cytosol | 2.4.2.1 | 1203076_._3_._peg_._765 | -
AMP:diphosphate phospho-D-ribosyltransferase | PRPP + Adenine -> PPi + AMP + H+ | cytosol | 2.4.2.7, 2.4.2.8 | 1203076_._3_._peg_._617 or 1203076_._3_._peg_._771 | -
Adenosine:phosphate alpha-D-ribosyltransferase | Phosphate + Adenosine <-> Adenine + Ribose 1-phosphate | cytosol | 2.4.2.1 | 1203076_._3_._peg_._765 | -
urate-3-ribonucleoside:phosphate D-ribosyltransferase | Phosphate + Urate-3-ribonucleoside <-> Urate + Ribose 1-phosphate | cytosol | 2.4.2.16 | 1203076_._3_._peg_._222 | -
ATP:adenosine 5'-phosphotransferase | ATP + Adenosine <-> ADP + AMP + H+ | cytosol | 2.7.1.20, 2.7.1.74 | 1203076_._3_._peg_._613 | -
1-(5-Phosphoribosyl)-5-amino-4-carboxyimidazole:L-aspartate ligase (ADP-forming) | ATP + L-Aspartate + 5'-Phosphoribosyl-4-carboxy-5-aminoimidazole -> ADP + Phosphate + H+ + SAICAR | cytosol | 6.3.2.6 | 1203076_._3_._peg_._1560 or 1203076_._3_._peg_._1565 | -
ADPribose ribophosphohydrolase | H2O + ADPribose -> AMP + 2 H+ + ribose-5-phosphate | cytosol | 3.6.1.-, 3.6.1.13, 3.6.1.21 | 1203076_._3_._peg_._31 | -
Ureidoglycine aminohydrolase | H2O + Ureidoglycine <-> NH3 + Ureidoglycolate | cytosol | 3.5.3.-, 3.5.3.26 | 1203076_._3_._peg_._1007 or 1203076_._3_._peg_._1009 | -
2'-Deoxyadenosine 5'-diphosphate:oxidized-thioredoxin 2'-oxidoreductase | ADP + trdrd -> H2O + dADP + trdox | cytosol | 1.17.4.1 | 1203076_._3_._peg_._1224 and 1203076_._3_._peg_._1788 and 1203076_._3_._peg_._1789 | -
ATP:dAMP phosphotransferase | ATP + H+ + dAMP <-> ADP + dADP | cytosol | 2.7.4.11, 2.7.4.3 | 1203076_._3_._peg_._932 | -
ATP:GTP 3'-diphosphotransferase | ATP + GTP <-> AMP + 2 H+ + Guanosine 5'-triphosphate,3'-diphosphate | cytosol | 2.7.6.5 | 1203076_._3_._peg_._677 or (1203076_._3_._peg_._1345 or 1203076_._3_._peg_._6) | -
2'-Deoxyguanosine 5'-diphosphate:oxidized-thioredoxin 2'-oxidoreductase | GDP + trdrd -> H2O + dGDP + trdox | cytosol | 1.17.4.1 | 1203076_._3_._peg_._1224 and 1203076_._3_._peg_._1788 and 1203076_._3_._peg_._1789 | -
ATP:(d)GMP phosphotransferase | ATP + H+ + dGMP <-> ADP + dGDP | cytosol | 2.7.4.12, 2.7.4.8 | 1203076_._3_._peg_._733 or 1203076_._3_._peg_._733 | -
ATP:carbamate phosphotransferase | ATP + CO2 + NH3 <-> ADP + 2 H+ + Carbamoylphosphate | cytosol | 2.7.2.2 | 1203076_._3_._peg_._1008 or 1203076_._3_._peg_._1877 | -
5-Hydroxyisourate amidohydrolase | H2O + 5-Hydroxyisourate -> H+ + 5-Hydroxy-2-oxo-4-ureido-2,5-dihydro-1H-imidazole-5-carboxylate | cytosol | 3.5.2.17 | 1203076_._3_._peg_._532 | -
rxn04457 | 5-Hydroxy-2-oxo-4-ureido-2,5-dihydro-1H-imidazole-5-carboxylate -> CO2 + (R)-Allantoin | cytosol | - | - | -
2'-Deoxyadenosine 5'-triphosphate:oxydized-thioredoxin 2'-oxidoreductase | ATP + trdrd -> H2O + dATP + trdox | cytosol | 1.17.4.2 | 1203076_._3_._peg_._160 | -
rxn03323 | H2O + 2 H+ + 5-Ureido-4-imidazole carboxylate <-> CO2 + NH3 + 5-Amino-4-imidazole carboxylate | cytosol | 3.5.3.- | 1203076_._3_._peg_._1007 or 1203076_._3_._peg_._1009 | -
2'-Deoxyguanosine 5'-monophosphate phosphohydrolase | H2O + dGMP -> Phosphate + Deoxyguanosine | cytosol | 3.1.3.5 | 1203076_._3_._peg_._530 | -
ATP:deoxyguanosine 5'-phosphotransferase | ATP + Deoxyguanosine <-> ADP + H+ + dGMP | cytosol | 2.7.1.113 | ((1203076_._3_._peg_._1698 or 1203076_._3_._peg_._645) and (1203076_._3_._peg_._1698 or 1203076_._3_._peg_._645)) or (1203076_._3_._peg_._1698 or 1203076_._3_._peg_._645) | -
ATP:deoxyadenosine 5'-phosphotransferase | ATP + Deoxyadenosine <-> ADP + H+ + dAMP | cytosol | 2.7.1.76 | (1203076_._3_._peg_._1698 or 1203076_._3_._peg_._645) and (1203076_._3_._peg_._1698 or 1203076_._3_._peg_._645) | -
2'-Deoxyadenosine 5'-monophosphate phosphohydrolase | H2O + dAMP -> Phosphate + Deoxyadenosine | cytosol | 3.1.3.5 | 1203076_._3_._peg_._530 | -

Genes: 1203076_._3_._peg_._1441, 1203076_._3_._peg_._705, 1203076_._3_._peg_._1339, 1203076_._3_._peg_._1376, 1203076_._3_._peg_._765, 1203076_._3_._peg_._1325, 1203076_._3_._peg_._677, 1203076_._3_._peg_._932, 1203076_._3_._peg_._530, 1203076_._3_._peg_._160, 1203076_._3_._peg_._1698, 1203076_._3_._peg_._645, 1203076_._3_._peg_._1539, 1203076_._3_._peg_._399, 1203076_._3_._peg_._400, 1203076_._3_._peg_._617, 1203076_._3_._peg_._771, 1203076_._3_._peg_._1564, 1203076_._3_._peg_._1130, 1203076_._3_._peg_._733, 1203076_._3_._peg_._1560, 1203076_._3_._peg_._1565, 1203076_._3_._peg_._918, 1203076_._3_._peg_._1567, 1203076_._3_._peg_._31, 1203076_._3_._peg_._1007, 1203076_._3_._peg_._1009, 1203076_._3_._peg_._1568, 1203076_._3_._peg_._222, 1203076_._3_._peg_._1224, 1203076_._3_._peg_._1788, 1203076_._3_._peg_._1789, 1203076_._3_._peg_._1345, 1203076_._3_._peg_._6, 1203076_._3_._peg_._1292, 1203076_._3_._peg_._1561, 1203076_._3_._peg_._1562, 1203076_._3_._peg_._1563, 1203076_._3_._peg_._613, 1203076_._3_._peg_._1008, 1203076_._3_._peg_._1877, 1203076_._3_._peg_._532, 1203076_._3_._peg_._978, 1203076_._3_._peg_._1566

Subsystem: Purine metabolism